One subsystem of 983706.0 (lanl/friendlyNets), a genome-scale metabolic model of Bifidobacterium reuteri: 3 reactions and 2 genes.
The model file names no subsystems; reactions are grouped by the subsystem or pathway that their identifiers have in BiGG, VMH, KEGG or MetaCyc, so a group may be only a fragment of its pathway.

1. ATP:acetate phosphotransferase, EC 2.7.2.1, 2.7.2.15
   Acetate + ATP <=> Acetylphosphate + ADP  (cytosol)
   Genes: WP_150335192.1

2. acetyl-CoA:phosphate acetyltransferase, EC 2.3.1.8
   Phosphate + Acetyl-CoA <=> CoA + Acetylphosphate  (cytosol)
   Genes: WP_150335193.1

3. Taurine, 2-oxoglutarate:O2 oxidoreductase (sulfite-forming), EC 1.14.11.17
   O2 + 2-Oxoglutarate + Taurine => CO2 + Succinate + Sulfite + Aminoacetaldehyde  (cytosol)

Genes: WP_150335192.1, WP_150335193.1

Subsystem: Taurine and hypotaurine metabolism